Cardiolipin Biosynthesis CL(a-13:0/a-13:0/i-12:0/i-18:0) (SMP0043763, PW044667)

Organism: Homo sapiens
Category: Disease

Reactions and transport:
1. NADH + Dihydroxyacetone phosphate + Hydrogen Ion => NAD + Glycerol 3-phosphate; catalyst: Glycerol-3-phosphate dehydrogenase [NAD(+)], cytoplasmic (GPD1)
2. Anteisotridecanoyl-CoA + Glycerol 3-phosphate => Coenzyme A + LPA(a-13:0/0:0); catalyst: Glycerol-3-phosphate acyltransferase 1, mitochondrial (GPAM)
3. Anteisotridecanoyl-CoA + LPA(a-13:0/0:0) => Coenzyme A + PA(a-13:0/a-13:0); catalyst: 1-acyl-sn-glycerol-3-phosphate acyltransferase epsilon (AGPAT5)
4. Cytidine triphosphate + PA(a-13:0/a-13:0) => CDP-DG(a-13:0/a-13:0) + Pyrophosphate; catalyst: Phosphatidate cytidylyltransferase 2 (CDS2); EC 2.7.7.41
5. CDP-DG(a-13:0/a-13:0) + Glycerol 3-phosphate => Cytidine monophosphate + PGP(a-13:0/a-13:0); catalyst: CDP-diacylglycerol--glycerol-3-phosphate 3-phosphatidyltransferase, mitochondrial (PGS1); EC 2.7.8.5
6. Water + PGP(a-13:0/a-13:0) => Phosphate + PG(a-13:0/a-13:0); catalyst: Phosphatidylglycerophosphatase and protein-tyrosine phosphatase 1 (PTPMT1)
7. CDP-DG(i-12:0/i-18:0) + PG(a-13:0/a-13:0) => Cytidine monophosphate + CL(a-13:0/a-13:0/i-12:0/i-18:0); catalyst: Cardiolipin synthase (CRLS1)

Linked pathways:
Glycolysis via Dihydroxyacetone phosphate

Proteins:
Phosphatidate cytidylyltransferase 2 (CDS2, O95674); Cardiolipin synthase (CRLS1, Q9UJA2); CDP-diacylglycerol--glycerol-3-phosphate 3-phosphatidyltransferase, mitochondrial (PGS1, Q32NB8); Glycerol-3-phosphate acyltransferase 1, mitochondrial (GPAM, Q9HCL2); Glycerol-3-phosphate dehydrogenase [NAD(+)], cytoplasmic (GPD1, P21695); Phosphatidylglycerophosphatase and protein-tyrosine phosphatase 1 (PTPMT1, Q8WUK0); 1-acyl-sn-glycerol-3-phosphate acyltransferase epsilon (AGPAT5, Q9NUQ2)

Metabolites:
Anteisotridecanoyl-CoA; CDP-DG(a-13:0/a-13:0); CDP-DG(i-12:0/i-18:0); CL(a-13:0/a-13:0/i-12:0/i-18:0); Coenzyme A; Cytidine monophosphate; Cytidine triphosphate; Dihydroxyacetone phosphate; Glycerol 3-phosphate; Hydrogen Ion; LPA(a-13:0/0:0); NAD; NADH; PA(a-13:0/a-13:0); PG(a-13:0/a-13:0); PGP(a-13:0/a-13:0); Phosphate; Pyrophosphate; Water

Summary:
Cardiolipin (CL) is an important component of the inner mitochondrial membrane where it constitutes about 20% of the total lipid composition. It is essential for the optimal function of numerous enzymes that are involved in mitochondrial energy metabolism. (Wikipedia) Cardiolipin biosynthesis occurs mainly in the mitochondria, but there also exists an alternative synthesis route for CDP-diacylglycerol that takes place in the endoplasmic reticulum. This second route may supplement this pathway. All membrane-localized enzymes are coloured dark green in the image. First, dihydroxyacetone phosphate (or glycerone phosphate) from glycolysis is used by the cytosolic enzyme glycerol-3-phosphate dehydrogenase [NAD(+)] to synthesize sn-glycerol 3-phosphate. Second, the mitochondrial outer membrane enzyme glycerol-3-phosphate acyltransferase esterifies an acyl-group to the sn-1 position of sn-glycerol 3-phosphate to form 1-acyl-sn-glycerol 3-phosphate (lysophosphatidic acid or LPA). Third, the enzyme 1-acyl-sn-glycerol-3-phosphate acyltransferase converts LPA into phosphatidic acid (PA or 1,2-diacyl-sn-glycerol 3-phosphate) by esterifying an acyl-group to the sn-2 position of the glycerol backbone. PA is then transferred to the inner mitochondrial membrane to continue cardiolipin synthesis. Fourth, magnesium-dependent phosphatidate cytidylyltransferase catalyzes the conversion of PA into CDP-diacylglycerol. Fifth, CDP-diacylglycerol--glycerol-3-phosphate 3-phosphatidyltransferase synthesizes phosphatidylglycerophosphate (PGP). Sixth, phosphatidylglycerophosphatase and protein-tyrosine phosphatase dephosphorylates PGP to form phosphatidylglycerol (PG). Last, cardiolipin synthase catalyzes the synthesis of cardiolipin by transferring a phosphatidyl group from a second CDP-diacylglycerol to PG. It requires a divalent metal cation cofactor. Newly synthesized cardiolipins undergo remodeling, a process carried out by the enzyme tafazzin. A mutated tafazzin gene disrupts this post-synthetic remodeling and causes Barth syndrome (BTHS), an X-linked human disease (PMID: 16973164). BTHS patients seem to lack acyl specificity and consequently, many potential cardiolipin species can exist (PMID: 16226238).

References:
PMID 16678169, PMID 21173190, PMID 22409430, PMID 18238778, PMID 16460752, PMID 24549054, PMID 7772607, PMID 14702039, PMID 17974005